# beta-Alanine metabolism - Herbaspirillum seropedicae Z67
KEGG pathway hsz00410
Organism: Herbaspirillum seropedicae Z67 (Prokaryotes > Bacteria > Betaproteobacteria > Herbaspirillum)
Projected from a reference pathway through KEGG orthologs, so not all of it need apply to this organism.
Class: Metabolism > Metabolism of other amino acids

## Reactions
  Propanoyl-CoA <=> Propenoyl-CoA. Electron-transferring flavoprotein + Propanoyl-CoA <=> Reduced electron-transferring flavoprotein + Propenoyl-CoA (R04432, EC 1.3.8.1). Catalysed by butyryl-CoA dehydrogenase: ACP92_04640.
  Propenoyl-CoA <=> 3-Hydroxypropionyl-CoA. 3-Hydroxypropionyl-CoA <=> Propenoyl-CoA + H2O (R03045, EC 4.2.1.17). Catalysed by enoyl-CoA hydratase: ACP92_20645, ACP92_19385.
  3-Oxopropanoate => Acetyl-CoA. 3-Oxopropanoate + CoA + NAD+ <=> Acetyl-CoA + CO2 + NADH + H+ (R00705, EC 1.2.1.18, 1.2.1.27). Catalysed by malonate-semialdehyde dehydrogenase (acetylating) / methylmalonate-semialdehyde dehydrogenase: ACP92_23225, ACP92_15390, ACP92_23985.
  3-Oxopropanoate => Acetyl-CoA. 3-Oxopropanoate + CoA + NADP+ <=> Acetyl-CoA + CO2 + NADPH + H+ (R00706, EC 1.2.1.18). Catalysed by malonate-semialdehyde dehydrogenase (acetylating) / methylmalonate-semialdehyde dehydrogenase: ACP92_23225, ACP92_15390, ACP92_23985.
  3-Oxopropanoate <=> beta-Alanine. L-Alanine + 3-Oxopropanoate <=> Pyruvate + beta-Alanine (R00907, EC 2.6.1.18). Catalysed by beta-alanine--pyruvate transaminase: ACP92_23220.
  beta-Alanine <=> 3-Oxopropanoate. beta-Alanine + 2-Oxoglutarate <=> 3-Oxopropanoate + L-Glutamate (R00908, EC 2.6.1.19). Catalysed by 4-aminobutyrate aminotransferase: ACP92_05420, ACP92_19665.
  beta-Alanine => Pantothenate. ATP + (R)-Pantoate + beta-Alanine <=> AMP + Diphosphate + Pantothenate (R02473, EC 6.3.2.1). Catalysed by pantoate--beta-alanine ligase: ACP92_15520.
  L-Aspartate => beta-Alanine. L-Aspartate <=> beta-Alanine + CO2 (R00489, EC 4.1.1.11). Catalysed by aspartate 1-decarboxylase: ACP92_03485.
  3-Ureidopropionate <=> beta-Alanine. 3-Ureidopropionate + H2O <=> beta-Alanine + CO2 + Ammonia (R00905, EC 3.5.1.6). Catalysed by beta-ureidopropionase / N-carbamoyl-L-amino-acid hydrolase: ACP92_23255, ACP92_16300.
  3-Aminopropanal => beta-Alanine. 3-Aminopropanal + NAD+ + H2O <=> beta-Alanine + NADH + H+ (R00904, EC 1.2.1.3). Catalysed by aldehyde dehydrogenase (NAD+): ACP92_05115, ACP92_11250, ACP92_04810, ACP92_05705.
  4-Aminobutyraldehyde => 4-Aminobutanoate. 4-Aminobutyraldehyde + NAD+ + H2O <=> 4-Aminobutanoate + NADH + H+ (R02549, EC 1.2.1.3). Catalysed by aldehyde dehydrogenase (NAD+): ACP92_05115, ACP92_11250, ACP92_04810, ACP92_05705.
  1,3-Diaminopropane => 3-Aminopropanal. 1,3-Diaminopropane + Oxygen + H2O <=> 3-Aminopropanal + Ammonia + Hydrogen peroxide (R03139, EC 1.4.3.21). Catalysed by primary-amine oxidase: tynA (ACP92_17605).
